One subsystem of Lactobacillus aquaticus DSM 21051 (Tjmoutinho/Lactobacillus), a genome-scale metabolic model of Liquorilactobacillus aquaticus DSM 21051: 5 reactions and 6 genes.
The model file names no subsystems; reactions are grouped by the subsystem or pathway that their identifiers have in BiGG, VMH, KEGG or MetaCyc, so a group may be only a fragment of its pathway.

- H2O + Cys-Gly <=> Glycine + L-Cysteine in the cytosol. L-cysteinylglycine dipeptidase (EC 3.4.11.1, 3.4.11.2, 3.4.11.23), encoded by 1423725_._3_._peg_._25 or 1423725_._3_._peg_._751.
- ATP + L-Glutamate + L-Cysteine => ADP + Phosphate + H+ + gamma-Glutamylcysteine in the cytosol. L-Glutamate:L-cysteine gamma-ligase (ADP-forming) (EC 6.3.2.2), encoded by 1423725_._3_._peg_._2169.
- L-Glutamate + Cys-Gly => H2O + GSH in the cytosol. glutathione gamma-glutamylaminopeptidase (EC 2.3.2.2, 3.4.19.13), no gene assigned.
- H2O2 + 2 GSH => 2 H2O + Oxidized glutathione in the cytosol. Glutathione:hydrogen-peroxide oxidoreductase (EC 1.11.1.9), encoded by 1423725_._3_._peg_._708 or 1423725_._3_._peg_._708.
- 2 GSH + H2S2O3 <=> H+ + Sulfite + Oxidized glutathione + H2S in the cytosol. Thiosulfate:thiol sulfurtransferase (EC 2.8.1.3), encoded by 1423725_._3_._peg_._188 or 1423725_._3_._peg_._842.

Genes: 1423725_._3_._peg_._2169, 1423725_._3_._peg_._25, 1423725_._3_._peg_._751, 1423725_._3_._peg_._708, 1423725_._3_._peg_._188, 1423725_._3_._peg_._842

Subsystem: Glutathione metabolism